Vitamin B6 metabolism in Prevotella nigrescens F0103
Subsystem of 702439.159 (emmamglass/PATHGENN), a genome-scale metabolic model of Prevotella nigrescens F0103. It holds 3 reactions and 3 genes.
The model file names no subsystems; reactions are grouped by the subsystem or pathway that their identifiers have in BiGG, VMH, KEGG or MetaCyc, so a group may be only a fragment of its pathway.
The model names genes by KEGG entries, such as rhj:HZY79_12550. These are probably homologs, not this organism's own genes.

1. NAD-dependent threonine 4-phosphate dehydrogenase (rxn03951_c), EC 1.1.1.262
   4-(Phosphonooxy)-threonine + NAD <-> 2-Amino-3-oxo-4-phosphonooxybutyrate + NADH + H+  (cytosol)
   Genes: rhj:HZY79_12550 or pit:PIN17_A1189

2. rxn05116 (rxn05116_c)
   H+ + 2-Amino-3-oxo-4-phosphonooxybutyrate -> 3-Amino-2-oxopropyl phosphate + CO2  (cytosol)
   Genes: rhj:HZY79_12550 or pit:PIN17_A1189

3. O-Phospho-4-hydroxy-L-threonine:2-oxoglutarate aminotransferase (rxn03445_c), EC 2.6.1.52
   4-(Phosphonooxy)-threonine + 2-Oxoglutarate <-> 2-Oxo-3-hydroxy-4-phosphobutanoate + L-Glutamate  (cytosol)
   Genes: pmz:HMPREF0659_A6813